Cardiolipin Biosynthesis CL(16:0/21:0/24:0/i-24:0) (SMP0207768)

Organism: Homo sapiens
Category: Metabolic

Summary:
Cardiolipin (CL) is an important component of the inner mitochondrial membrane where it constitutes about 20% of the total lipid composition. It is essential for the optimal function of numerous enzymes that are involved in mitochondrial energy metabolism (Wikipedia). Cardiolipin biosynthesis occurs mainly in the mitochondria, but there also exists an alternative synthesis route for CDP-diacylglycerol that takes place in the endoplasmic reticulum. This second route may supplement this pathway. All membrane-localized enzymes are coloured dark green in the image. First, dihydroxyacetone phosphate (or glycerone phosphate) from glycolysis is used by the cytosolic enzyme glycerol-3-phosphate dehydrogenase [NAD(+)] to synthesize sn-glycerol 3-phosphate. Second, the mitochondrial outer membrane enzyme glycerol-3-phosphate acyltransferase esterifies an acyl-group to the sn-1 position of sn-glycerol 3-phosphate to form 1-acyl-sn-glycerol 3-phosphate (lysophosphatidic acid or LPA). Third, the enzyme 1-acyl-sn-glycerol-3-phosphate acyltransferase converts LPA into phosphatidic acid (PA or 1,2-diacyl-sn-glycerol 3-phosphate) by esterifying an acyl-group to the sn-2 position of the glycerol backbone. PA is then transferred to the inner mitochondrial membrane to continue cardiolipin synthesis. Fourth, magnesium-dependent phosphatidate cytidylyltransferase catalyzes the conversion of PA into CDP-diacylglycerol. Fifth, CDP-diacylglycerol--glycerol-3-phosphate 3-phosphatidyltransferase synthesizes phosphatidylglycerophosphate (PGP). Sixth, phosphatidylglycerophosphatase and protein-tyrosine phosphatase dephosphorylates PGP to form phosphatidylglycerol (PG). Last, cardiolipin synthase catalyzes the synthesis of cardiolipin by transferring a phosphatidyl group from a second CDP-diacylglycerol to PG. It requires a divalent metal cation cofactor.

References:
PMID 16678169, PMID 21173190, PMID 22409430, PMID 16460752, PMID 24549054, PMID 7772607, PMID 14702039, PMID 17974005